One subsystem of 1499681.0 (lanl/friendlyNets), a genome-scale metabolic model of Collinsella sp. MS5: 12 reactions and 8 genes.
The model file names no subsystems; reactions are grouped by the subsystem or pathway that their identifiers have in BiGG, VMH, KEGG or MetaCyc, so a group may be only a fragment of its pathway.

- N-Succinyl-L-2,6-diaminopimelate + H2O ⇌ Succinate + LL-2,6-Diaminopimelate in the cytosol. N-Succinyl-LL-2,6-diaminoheptanedioate amidohydrolase (EC 3.5.1.18), encoded by MBU9062678.1.
- N-acetyl-LL-2,6-diaminopimelate + H2O ⇌ LL-2,6-Diaminopimelate + Acetate in the cytosol. N6-Acetyl-LL-2,6-diaminoheptanedioate amidohydrolase (EC 3.5.1.47), encoded by MBU9062876.1.
- LL-2,6-Diaminopimelate → meso-2,6-Diaminopimelate in the cytosol. LL-2,6-Diaminoheptanedioate 2-epimerase (EC 5.1.1.7), no gene assigned.
- meso-2,6-Diaminopimelate + UDP-N-acetylmuramoyl-L-alanyl-D-glutamate + ATP → UDP-N-acetylmuramoyl-L-alanyl-D-gamma-glutamyl-meso-2-6-diaminopimelate + ADP + Phosphate + H+ in the cytosol. UDP-N-acetylmuramoyl-L-alanyl-D-glutamate:(L)-meso-2,6-diaminoheptanedioate gamma-ligase (ADP-forming) (EC 6.3.2.13), encoded by MBU9063510.1.
- ATP + Ala-Ala + UDP-N-acetylmuramoyl-L-alanyl-D-gamma-glutamyl-meso-2-6-diaminopimelate → ADP + Phosphate + H+ + UDP-N-acetylmuramoyl-L-alanyl-D-glutamyl-6-carboxy-L-lysyl-D-alanyl- D-alanine in the cytosol. UDP-N-acetylmuramoyl-L-alanyl-D-glutamyl-meso-2,6-diaminoheptanedioate:D-alanyl-D-alanine ligase(ADP-forming) (EC 6.3.2.10, 6.3.2.15), encoded by MBU9062918.1.
- Pyruvate + L-Aspartate4-semialdehyde ⇌ (2S,4S)-4-Hydroxy-2,3,4,5-tetrahydrodipicolinate + H2O + H+ in the cytosol. L-aspartate-4-semialdehyde hydro-lyase [adding pyruvate and cyclizing; (2S,4S)-4-hydroxy-2,3,4,5-tetrahydrodipicolinate-forming] (EC 4.3.3.7), encoded by MBU9063787.1 or MBU9062875.1.
- H2O + NADP + tetrahydrodipicolinate ⇌ NADPH + H+ + (2S,4S)-4-Hydroxy-2,3,4,5-tetrahydrodipicolinate in the cytosol. 2,3,4,5-tetrahydrodipicolinate:NADP+ 4-oxidoreductase, encoded by MBU9062874.1.
- H2O + NAD + tetrahydrodipicolinate ⇌ NADH + H+ + (2S,4S)-4-Hydroxy-2,3,4,5-tetrahydrodipicolinate in the cytosol. 2,3,4,5-tetrahydrodipicolinate:NAD+ 4-oxidoreductase (EC 1.17.1.8), encoded by MBU9062874.1.
- L-2-Amino-6-oxopimelate → H2O + H+ + tetrahydrodipicolinate in the cytosol. rxn03012 (EC 3.5.99.-), no gene assigned.
- tetrahydrodipicolinate + H2O + Acetyl-CoA → L-2-Acetamido-6-oxopimelate + CoA in the cytosol. Acetyl-CoA:L-2,3,4,5-tetrahydrodipicolinate N2-acetyltransferase (EC 2.3.1.89), encoded by MBU9062873.1.
- L-Glutamate + L-2-Acetamido-6-oxopimelate → 2-Oxoglutarate + N-acetyl-LL-2,6-diaminopimelate in the cytosol. Acetyl-L,L-diaminopimelate aminotransferase (EC 2.6.1.-), no gene assigned.
- NADP + tetrahydrodipicolinate ⇌ NADPH + H+ + Dihydrodipicolinate in the cytosol. 2,3,4,5-Tetrahydrodipicolinate:NADP+ oxidoreductase (EC 1.3.1.26), encoded by MBU9062874.1.

Genes: MBU9062873.1, MBU9062876.1, MBU9063510.1, MBU9062918.1, MBU9062874.1, MBU9062678.1, MBU9063787.1, MBU9062875.1

Subsystem: Lysine biosynthesis